One subsystem of Eremothecium_SEED_model (BioSystemsUM/merlinv4_paper), a genome-scale metabolic model of Toxoplasma gondii ME49: 5 reactions and 4 genes.
The model file names no subsystems; reactions are grouped by the subsystem or pathway that their identifiers have in BiGG, VMH, KEGG or MetaCyc, so a group may be only a fragment of its pathway.

reaction | equation | compartment | EC | gene rule | PMID
chenodeoxycholoyltaurine amidohydrolase | H2O + Taurochenodeoxycholate <=> Taurine + Chenodiol | cytosol_0 | 3.5.1.24, 3.5.1.74 | TGME49_271780 or TGME49_269990 or TGME49_236240 | -
Taurocholate amidohydrolase | H2O + Taurocholate <=> Taurine + Cholate | cytosol_0 | 3.5.1.24 | TGME49_236240 or TGME49_269990 or TGME49_271780 | -
choloyl-CoA hydrolase | H2O + Choloyl-CoA <=> CoA + 2 H+ + Cholate | cytosol_0 | 3.1.2.27 | TGME49_224090 | -
Glycocholate amidohydrolase | H2O + Glycocholate <=> Glycine + Cholate | cytosol_0 | 3.5.1.24 | TGME49_269990 or TGME49_236240 or TGME49_271780 | -
Glycochenodeoxycholate amidohydrolase | H2O + Glycochenodeoxycholate <=> Glycine + Chenodiol | cytosol_0 | 3.5.1.24 | TGME49_236240 or TGME49_269990 or TGME49_271780 | -

Genes: TGME49_271780, TGME49_269990, TGME49_236240, TGME49_224090

Subsystem: Primary bile acid biosynthesis